One subsystem of AGORA2 Clostridioides difficile QCD 37x79, a genome-scale metabolic model of Clostridioides difficile QCD 37x79, version 2.01: 6 reactions and 9 genes.

- N-Acetyl-D-galactosaminyl-1,4-beta-N-acetylneuraminyl-2,3-alpha-D- galactosyl-1,4-beta-D-glucosylceramide + H2O ⇌ N-acetylneuraminate + GA2 in the cytosol. N-Acetyl-D-galactosaminyl-(N-acetylneuraminyl)-D-galactosyl-D-glucosylceramide Hydrolase, encoded by AEC_RS0205730 or AEC_RS0217085 or WP_009887803.1 or AEC_RS0216885 or AEC_RS0203595.
- beta-D-Galactosyl-1,4-beta-D-glucosylceramide + N-acetylneuraminate ⇌ alpha-N-acetylneuraminosyl-(2->3)-beta-D-galactosyl-(1->4)-beta-D-glucosylceramide(1-) + H2O in the cytosol. (N-Acetylneuraminyl)-D-galactosyl-D-glucosylceramide hydrolase, encoded by AEC_RS0203595 or AEC_RS0216885 or WP_009887803.1 or AEC_RS0217085 or AEC_RS0205730.
- H2O + sphingomyelin betaine → choline phosphate(1-) + N-acylsphingosine + H+ in the cytosol. Sphingomyelin Phosphodiesterase (EC 3.1.4.12), encoded by AEC_RS0205060 or AEC_RS0205065 or AEC_RS0202750.
- Phosphodimethylethanolamine + S-Adenosyl-L-methionine ⇌ S-Adenosyl-L-homocysteine + choline phosphate(1-) in the cytosol. S-Adenosyl-L-Methionine:Phosphodimethylethanolamine N-Methyltransferase (EC 2.1.1.103), encoded by WP_009891947.1.
- N-methylethanolaminium phosphate(1-) + S-Adenosyl-L-methionine ⇌ Phosphodimethylethanolamine + S-Adenosyl-L-homocysteine + 2 H+ in the cytosol. S-Adenosyl-L-Methionine:Methylethanolamine Phosphate N-Methyltransferase (EC 2.1.1.103), encoded by WP_009891947.1.
- N-acetylneuraminosyl-D-galactosyl-N-acetyl-D-galactosaminyl-(N-acetylneuraminosyl)-D-galactosyl-D-glucosylceramide dianion + H2O → N-acetylneuraminate + ganglioside GM1 in the cytosol. Sialidase, Cytosol (Neu2), encoded by AEC_RS0216885 or WP_009887803.1 or AEC_RS0217085 or AEC_RS0205730 or AEC_RS0203595.

Subsystem: Sphingolipid metabolism